MALME_3M (SysBioChalmers/EnzymeConstrained_humanModels): Fatty acid biosynthesis (even-chain)
Organism: Homo sapiens
30 reactions and 6 genes.

reaction | equation | compartment | EC | gene rule | PMID
HMR_2152 | acetyl-[ACP] + H+ + malonyl-[ACP] -> [ACP] + acetoacetyl-[ACP] + CO2 | cytosol | 2.3.1.85, 2.3.1.179 | OXSM or FASN | 11750882, 4452359, 6137188, 7567999, 7834997, 8962082
HMR_2153 | acetoacetyl-[ACP] + H+ + NADPH -> (R)-3-hydroxybutanoyl-[ACP] + NADP+ | cytosol | 2.3.1.85, 2.3.1.86, 1.1.1.100 | FASN | 11750882, 4452359, 6137188, 7567999, 7834997, 8962082
HMR_2154 | (R)-3-hydroxybutanoyl-[ACP] -> but-2-enoyl-[ACP] + H2O | cytosol | 2.3.1.85, 4.2.1.59 | FASN | 6137188, 8962082
HMR_2155 | but-2-enoyl-[ACP] + H+ + NADPH -> butyryl-[ACP] + NADP+ | cytosol | 2.1.3.85, 1.3.1.39 | PECR or MECR or FASN | -
HMR_2156 | butyryl-[ACP] + H+ + malonyl-[ACP] -> [ACP] + 3-oxohexanoyl-[ACP] + CO2 | cytosol | 2.3.1.85, 2.3.1.41, 2.3.1.179 | OXSM or FASN | 11750882, 4452359, 6137188, 7567999, 7834997, 8962082
HMR_2157 | 3-oxohexanoyl-[ACP] + H+ + NADPH -> D-3-hydroxyhexanoyl-[ACP] + NADP+ | cytosol | 2.3.1.85, 2.3.1.86, 1.1.1.100 | FASN | 11750882, 4452359, 6137188, 7567999, 7834997, 8962082
HMR_2158 | D-3-hydroxyhexanoyl-[ACP] -> (2E)-hexenoyl-[ACP] + H2O | cytosol | 2.3.1.85, 4.2.1.59 | FASN | 7567999
HMR_2159 | (2E)-hexenoyl-[ACP] + H+ + NADPH -> hexanoyl-[ACP] + NADP+ | cytosol | 2.3.1.85, 1.3.1.39 | FASN | 7567999
HMR_2160 | H+ + hexanoyl-[ACP] + malonyl-[ACP] -> [ACP] + 3-oxooctanoyl-[ACP] + CO2 | cytosol | 2.3.1.85, 2.3.1.41, 2.3.1.179 | OXSM or FASN | 11750882, 4452359, 6137188, 7567999, 7834997, 8962082
HMR_2161 | 3-oxooctanoyl-[ACP] + H+ + NADPH -> (R)-3-hydroxyoctanoyl-[ACP] + NADP+ | cytosol | 2.3.1.85, 2.3.1.86, 1.1.1.100 | FASN | 11750882, 4452359, 6137188, 7567999, 7834997, 8962082
HMR_2162 | (R)-3-hydroxyoctanoyl-[ACP] -> (2E)-octenoyl-[ACP] + H2O | cytosol | 2.3.1.85, 4.2.1.59 | FASN | 7567999
HMR_2163 | (2E)-octenoyl-[ACP] + H+ + NADPH -> NADP+ + octanoyl-[ACP] | cytosol | 2.3.1.85, 1.3.1.39 | FASN | 7567999
HMR_2164 | H+ + malonyl-[ACP] + octanoyl-[ACP] -> [ACP] + 3-oxodecanoyl-[ACP] + CO2 | cytosol | 2.3.1.85, 2.3.1.41, 2.3.1.179 | OXSM or FASN | 11750882, 4452359, 6137188, 7567999, 7834997, 8962082
HMR_2165 | 3-oxodecanoyl-[ACP] + H+ + NADPH -> (R)-3-hydroxydecanoyl-[ACP] + NADP+ | cytosol | 2.3.1.85, 2.3.1.86, 1.1.1.100 | FASN | 11750882, 4452359, 6137188, 7567999, 7834997, 8962082
HMR_2166 | (R)-3-hydroxydecanoyl-[ACP] -> (2E)-decenoyl-[ACP] + H2O | cytosol | 2.3.1.85, 4.2.1.59 | FASN | 7567999
HMR_2167 | (2E)-decenoyl-[ACP] + H+ + NADPH -> decanoyl-[ACP] + NADP+ | cytosol | 2.3.1.85, 1.3.1.39 | FASN | 7567999
HMR_2168 | decanoyl-[ACP] + H+ + malonyl-[ACP] -> [ACP] + 3-oxododecanoyl-[ACP] + CO2 | cytosol | 2.3.1.85, 2.3.1.41, 2.3.1.179 | OXSM or FASN | 11750882, 4452359, 6137188, 7567999, 7834997, 8962082
HMR_2169 | 3-oxododecanoyl-[ACP] + H+ + NADPH -> D-3-hydroxydodecanoyl-[ACP] + NADP+ | cytosol | 2.3.1.85, 2.3.1.86, 1.1.1.100 | FASN | 11750882, 4452359, 6137188, 7567999, 7834997, 8962082
HMR_2170 | D-3-hydroxydodecanoyl-[ACP] -> (2E)-dodecenoyl-[ACP] + H2O | cytosol | 2.3.1.85, 4.2.1.59 | FASN | 7567999
HMR_2171 | (2E)-dodecenoyl-[ACP] + H+ + NADPH -> dodecanoyl-[ACP] + NADP+ | cytosol | 2.3.1.85, 1.3.1.39 | FASN | 7567999
HMR_2173 | dodecanoyl-[ACP] + H+ + malonyl-[ACP] -> [ACP] + 3-oxotetradecanoyl-[ACP] + CO2 | cytosol | 2.3.1.85, 2.3.1.41, 2.3.1.179 | OXSM or FASN | 11750882, 4452359, 6137188, 7567999, 7834997, 8962082
HMR_2174 | 3-oxotetradecanoyl-[ACP] + H+ + NADPH -> HMA + NADP+ | cytosol | 2.3.1.85, 2.3.1.86, 1.1.1.100 | FASN | 11750882, 4452359, 6137188, 7567999, 7834997, 8962082
HMR_2175 | HMA -> (2E)-tetradecenoyl-[ACP] + H2O | cytosol | 2.3.1.85, 4.2.1.59 | FASN | 7567999
HMR_2176 | (2E)-tetradecenoyl-[ACP] + H+ + NADPH -> NADP+ + tetradecanoyl-[ACP] | cytosol | 2.3.1.85, 1.3.1.39 | FASN | 7567999
HMR_2178 | H+ + malonyl-[ACP] + tetradecanoyl-[ACP] -> [ACP] + 3-oxohexadecanoyl-[ACP] + CO2 | cytosol | 2.3.1.85, 2.3.1.41, 2.3.1.179 | OXSM or FASN | 11750882, 4452359, 6137188, 7567999, 7834997, 8962082
HMR_2179 | 3-oxohexadecanoyl-[ACP] + H+ + NADPH -> (R)-3-hydroxypalmitoyl-[ACP] + NADP+ | cytosol | 2.3.1.85, 2.3.1.86, 1.1.1.100 | FASN | 11750882, 4452359, 6137188, 7567999, 7834997, 8962082
HMR_2180 | (R)-3-hydroxypalmitoyl-[ACP] -> (2E)-hexadecenoyl-[ACP] + H2O | cytosol | 2.3.1.85, 4.2.1.59 | FASN | 7567999
HMR_2181 | (2E)-hexadecenoyl-[ACP] + H+ + NADPH -> hexadecanoyl-[ACP] + NADP+ | cytosol | 2.3.1.85, 1.3.1.39 | FASN | 7567999
HMR_4156 | acetyl-CoA + ATP + HCO3- -> ADP + H+ + malonyl-CoA + Pi | cytosol | 6.4.1.2 | ACACB or ACACA | 7732023, 16854592, 18455495, 10677481, 16721829, 17126822, 235695, 24055, 6116153, 6116159, 6116163, 6138355, 9099716
HMR_4295 | acetyl-CoA + ATP + HCO3- -> ADP + H+ + malonyl-CoA + Pi | mitochondria | 6.4.1.2 | ACACB | 10677481, 16721829, 17126822, 235695, 24055, 6116153, 6116159, 6116163, 6138355, 7732023, 9099716

Genes: OXSM, FASN, PECR, MECR, ACACB, ACACA